One subsystem of P2_G9 (Mvgnu/glyclact), a genome-scale metabolic model of an organism or community that the file does not name: 142 reactions and 115 genes.
The model file names no subsystems; reactions are grouped by the subsystem or pathway that their identifiers have in BiGG, VMH, KEGG or MetaCyc, so a group may be only a fragment of its pathway.

- 2',3'-Cyclic UMP + H2O => 3 UMP + H+ in the periplasm. 2',3'-cyclic-nucleotide phosphodiesterase (UMP) (periplasm) (EC 3.1.4.16), encoded by KEHDBFFF_03685.
- 3 UMP + H2O => Phosphate + Uridine in the periplasm. 3'-nucleotidase (UMP) (periplasm) (EC 3.1.3.6), encoded by KEHDBFFF_00225 or KEHDBFFF_03685.
- 2',3'-Cyclic CMP + H2O => 3 CMP + H+ in the periplasm. 2',3'-cyclic-nucleotide phosphodiesterase (CMP) (periplasm) (EC 3.1.4.16), encoded by KEHDBFFF_03685.
- 3 CMP + H2O => Cytidine + Phosphate in the periplasm. 3'-nucleotidase (CMP) (periplasm) (EC 3.1.3.6), encoded by KEHDBFFF_00225 or KEHDBFFF_03566 or KEHDBFFF_03685.
- 2',3'-Cyclic AMP + H2O => 3 AMP + H+ in the periplasm. 2',3'-cyclic-nucleotide phosphodiesterase (AMP) (periplasm) (EC 3.1.4.16), encoded by KEHDBFFF_03685.
- 3 AMP + H2O => Adenosine + Phosphate in the periplasm. 3'-nucleotidase (AMP) (periplasm) (EC 3.1.3.6), encoded by KEHDBFFF_00225 or KEHDBFFF_03566 or KEHDBFFF_03685.
- 2',3'-Cyclic GMP + H2O => Guanosine 3 phosphate + H+ in the periplasm. 2',3'-cyclic-nucleotide phosphodiesterase (GMP) (periplasm) (EC 3.1.4.16), encoded by KEHDBFFF_03685.
- Guanosine 3 phosphate + H2O => Guanosine + Phosphate in the periplasm. 3'-nucleotidase (GMP) (periplasm) (EC 3.1.3.6), encoded by KEHDBFFF_00225 or KEHDBFFF_03685.
- AMP + ATP <=> 2 ADP in the cytosol. Adenylate kinase (EC 2.7.4.3), encoded by KEHDBFFF_00178.
- AMP + GTP <=> ADP + GDP in the cytosol. Adentylate kinase (GTP) (EC 2.7.4.10, 2.7.4.4), encoded by KEHDBFFF_00178.
- ATP => CAMP + Diphosphate in the cytosol. Adenylate cyclase (EC 4.6.1.1), encoded by KEHDBFFF_01946 or KEHDBFFF_02263 or KEHDBFFF_04518.
- CAMP + H2O => AMP + H+ in the cytosol. 3',5'-cyclic-nucleotide phosphodiesterase (EC 3.1.4.17, 3.1.4.53), encoded by KEHDBFFF_01131 or KEHDBFFF_01182 or KEHDBFFF_02402 or KEHDBFFF_04197 or KEHDBFFF_04316.
- ADPribose + H2O => AMP + 2 H+ + Alpha-D-Ribose 5-phosphate in the cytosol. ADPribose diphosphatase (EC 3.6.1.13), encoded by KEHDBFFF_01034 or KEHDBFFF_01541 or KEHDBFFF_02400.
- AMP + H2O => Adenine + Alpha-D-Ribose 5-phosphate in the cytosol. AMP nucleosidase (EC 3.2.2.4), encoded by KEHDBFFF_02060.
- Adenine + H2O + H+ => Hypoxanthine + Ammonium in the cytosol. Adenine deaminase (EC 3.5.4.2), encoded by KEHDBFFF_01656.
- Hypoxanthine + 5-Phospho-alpha-D-ribose 1-diphosphate => IMP + Diphosphate in the cytosol. Hypoxanthine phosphoribosyltransferase (Hypoxanthine) (EC 2.4.2.8), encoded by KEHDBFFF_02613 or KEHDBFFF_03469.
- H2O + IMP => Inosine + Phosphate in the cytosol. 5'-nucleotidase (IMP) (EC 3.1.3.5, 3.1.3.99), encoded by KEHDBFFF_01539 or KEHDBFFF_03566.
- H2O + Inosine => Hypoxanthine + D-Ribose in the cytosol. Inosine hydrolase (EC 3.2.2.1, 3.2.2.2, 3.2.2.8), encoded by KEHDBFFF_01854.
- Inosine + Phosphate <=> Hypoxanthine + Alpha-D-Ribose 1-phosphate in the cytosol. Purine-nucleoside phosphorylase (Inosine) (EC 2.4.2.1, 2.4.2.15), encoded by KEHDBFFF_01902 or KEHDBFFF_02057.
- Deoxyinosine + Phosphate <=> 2-Deoxy-D-ribose 1-phosphate + Hypoxanthine in the cytosol. Purine-nucleoside phosphorylase (Deoxyinosine) (EC 2.4.2.1, 2.4.2.4), encoded by KEHDBFFF_01902 or KEHDBFFF_02057.
- Deoxyuridine + Phosphate <=> 2-Deoxy-D-ribose 1-phosphate + Uracil in the cytosol. Deoxyuridine phosphorylase (EC 2.4.2.1, 2.4.2.2, 2.4.2.3, 2.4.2.4), encoded by KEHDBFFF_01902 or KEHDBFFF_01904.
- Deoxyadenosine + Phosphate <=> 2-Deoxy-D-ribose 1-phosphate + Adenine in the cytosol. Purine-nucleoside phosphorylase (Deoxyadenosine) (EC 2.4.2.1), encoded by KEHDBFFF_01902.
- Deoxyguanosine + Phosphate <=> 2-Deoxy-D-ribose 1-phosphate + Guanine in the cytosol. Purine-nucleoside phosphorylase (Deoxyguanosine) (EC 2.4.2.1, 2.4.2.4), encoded by KEHDBFFF_01902 or KEHDBFFF_02057.
- Phosphate + Thymidine <=> 2-Deoxy-D-ribose 1-phosphate + Thymine in the cytosol. Thymidine phosphorylase (EC 2.4.2.2, 2.4.2.4), encoded by KEHDBFFF_01904.
- Guanine + 5-Phospho-alpha-D-ribose 1-diphosphate => GMP + Diphosphate in the cytosol. Guanine phosphoribosyltransferase (EC 2.4.2.22, 2.4.2.7, 2.4.2.8), encoded by KEHDBFFF_02613 or KEHDBFFF_03469.
- ATP + GMP <=> ADP + GDP in the cytosol. Guanylate kinase (GMP:ATP) (EC 2.7.4.8), encoded by KEHDBFFF_01323.
- GMP + H2O => Guanosine + Phosphate in the cytosol. 5'-nucleotidase (GMP) (EC 3.1.3.5), encoded by KEHDBFFF_00382 or KEHDBFFF_01539 or KEHDBFFF_03566.
- ATP + Guanosine => ADP + GMP + H+ in the cytosol. Guanosine kinase (EC 2.7.1.73), encoded by KEHDBFFF_00175.
- Guanosine + Phosphate <=> Guanine + Alpha-D-Ribose 1-phosphate in the cytosol. Purine-nucleoside phosphorylase (Guanosine) (EC 2.4.2.1, 2.4.2.15), encoded by KEHDBFFF_01902 or KEHDBFFF_02057.
- Adenosine + Phosphate <=> Adenine + Alpha-D-Ribose 1-phosphate in the cytosol. Purine-nucleoside phosphorylase (Adenosine) (EC 2.4.2.1), encoded by KEHDBFFF_00854 or KEHDBFFF_01902.
- Adenine + 5-Phospho-alpha-D-ribose 1-diphosphate => AMP + Diphosphate in the cytosol. Adenine phosphoribosyltransferase (EC 2.4.2.7, 2.4.2.8), encoded by KEHDBFFF_00169.
- Phosphate + Xanthosine <=> Alpha-D-Ribose 1-phosphate + Xanthine in the cytosol. Purine-nucleoside phosphorylase (Xanthosine) (EC 2.4.2.-, 2.4.2.1), encoded by KEHDBFFF_02057.
- Phosphate + Uridine <=> Alpha-D-Ribose 1-phosphate + Uracil in the cytosol. Pyrimidine-nucleoside phosphorylase (uracil) (EC 2.4.2.2, 2.4.2.3), encoded by KEHDBFFF_04552.
- 5,6-dihydrouracil + NAD+ <=> H+ + NADH + Uracil in the cytosol. Dihydrouracil dehydrogenase (NAD) (EC 1.3.1.1), no gene assigned.
- 5-Phospho-alpha-D-ribose 1-diphosphate + Uracil => Diphosphate + UMP in the cytosol. Uracil phosphoribosyltransferase (EC 2.4.2.9), encoded by KEHDBFFF_03868.
- H2O + UMP => Phosphate + Uridine in the cytosol. 5'-nucleotidase (UMP) (EC 3.1.3.5), encoded by KEHDBFFF_00382 or KEHDBFFF_01912 or KEHDBFFF_03566.
- ATP + Uridine => ADP + H+ + UMP in the cytosol. Uridine kinase  ATPUridine (EC 2.7.1.213, 2.7.1.48), encoded by KEHDBFFF_01956.
- ATP + UMP <=> ADP + UDP in the cytosol. UMP kinase (EC 2.7.4.14, 2.7.4.22, 2.7.4.4), encoded by KEHDBFFF_00635 or KEHDBFFF_04595.
- GTP + Uridine => GDP + H+ + UMP in the cytosol. Uridine kinase (GTP:Uridine) (EC 2.7.1.48), encoded by KEHDBFFF_01956.
- 5-Phospho-alpha-D-ribose 1-diphosphate + Xanthine => Diphosphate + Xanthosine 5'-phosphate in the cytosol. Xanthine phosphoribosyltransferase (EC 2.4.2.22, 2.4.2.8), encoded by KEHDBFFF_03469.
- H2O + Xanthosine 5'-phosphate => Phosphate + Xanthosine in the cytosol. 5'-nucleotidase (XMP) (EC 3.1.3.5), encoded by KEHDBFFF_03566.
- H2O + Xanthosine => D-Ribose + Xanthine in the cytosol. Xanthosine hydrolase (EC 3.2.2.1), encoded by KEHDBFFF_01854.
- ATP + Inosine => ADP + H+ + IMP in the cytosol. Insosine kinase (EC 2.7.1.73), encoded by KEHDBFFF_00175.
- 2 ATP + H+ => P1,P4-Bis(5'-adenosyl) tetraphosphate + Diphosphate in the cytosol. Ap4A synthetase (EC 2.7.7), encoded by KEHDBFFF_01697.
- P1,P4-Bis(5'-adenosyl) tetraphosphate + H2O => 2 ADP + 2 H+ in the cytosol. Ap4A hydrolase (EC 3.6.1.41), encoded by KEHDBFFF_01132 or KEHDBFFF_01838.
- ATP + H2O + H+ => ITP + Ammonium in the cytosol. ATP amine hydrolysis (spontaneous) (EC 3.5.4.17, 3.5.4.18), spontaneous (no gene).
- AMP + ITP <=> ADP + IDP in the cytosol. Adentylate kinase (ITP), encoded by KEHDBFFF_00178.
- H2O + ITP => H+ + IDP + Phosphate in the cytosol. Nucleoside-triphosphatase (ITP) (EC 3.6.1.5), encoded by KEHDBFFF_01890 or KEHDBFFF_04265.
- H2O + ITP => H+ + IMP + Diphosphate in the cytosol. Nucleoside triphosphate pyrophosphorylase (itp) (EC 3.6.1.-, 3.6.1.8, 3.6.1.9), encoded by KEHDBFFF_01753.
- Cytosine + H2O + H+ => Ammonium + Uracil in the cytosol. Cytosine deaminase (EC 3.5.4.1), encoded by KEHDBFFF_03937.
- ATP + CMP <=> ADP + CDP in the cytosol. Cytidylate kinase (CMP) (EC 2.7.4.14, 2.7.4.25), encoded by KEHDBFFF_00635.
- CDP + H2O => CMP + H+ + Phosphate in the cytosol. CDP phosphohydrolase (EC 3.6.1.5, 3.6.1.6), encoded by KEHDBFFF_01351.
- ATP + CDP <=> ADP + CTP in the cytosol. Nucleoside-diphosphate kinase (ATP:CDP) (EC 2.7.4.6), encoded by KEHDBFFF_00178 or KEHDBFFF_03897.
- CTP + H2O => CDP + H+ + Phosphate in the cytosol. Nucleoside-triphosphatase (CTP) (EC 3.6.1.15, 3.6.1.5), encoded by KEHDBFFF_01326 or KEHDBFFF_04265.
- CDP + H+ + Phosphoenolpyruvate => CTP + Pyruvate in the cytosol. Pyruvate kinase(4) (EC 2.7.1.40), encoded by KEHDBFFF_01115.
- CTP + H2O => CMP + H+ + Diphosphate in the cytosol. Nucleoside triphosphate pyrophosphorylase (ctp) (EC 3.6.1.65, 3.6.1.8, 3.6.1.9), encoded by KEHDBFFF_00883 or KEHDBFFF_01388 or KEHDBFFF_03538.
- CTP + Reduced thioredoxin => DCTP + H2O + Oxidized thioredoxin in the cytosol. Ribonucleoside triphosphate reductase  CTP (EC 1.17.4.2), encoded by KEHDBFFF_04287.
- DCTP + H2O + H+ => DUTP + Ammonium in the cytosol. DCTP deaminase (EC 3.5.4.13), encoded by KEHDBFFF_01957.
- DUTP + H2O => DUMP + H+ + Diphosphate in the cytosol. DUTP diphosphatase (EC 3.6.1.-, 3.6.1.23, 3.6.1.9), encoded by KEHDBFFF_01330 or KEHDBFFF_03062.
- DUMP + H2O => Deoxyuridine + Phosphate in the cytosol. 5'-nucleotidase (dUMP) (EC 3.1.3.5, 3.1.3.89), encoded by KEHDBFFF_01912 or KEHDBFFF_03034 or KEHDBFFF_03566.
- ATP + Deoxyuridine => ADP + DUMP + H+ in the cytosol. Deoxyuridine kinase (ATP:Deoxyuridine) (EC 2.7.1.145, 2.7.1.21), encoded by KEHDBFFF_02637.
- DUMP + 5,10-Methylenetetrahydrofolate => 7,8-Dihydrofolate + DTMP in the cytosol. Thymidylate synthase (EC 2.1.1.45), encoded by KEHDBFFF_01605.
- ATP + DTMP <=> ADP + DTDP in the cytosol. DTMP kinase (EC 2.7.4.12, 2.7.4.13, 2.7.4.9), encoded by KEHDBFFF_00773.
- ATP + DTDP <=> ADP + DTTP in the cytosol. Nucleoside-diphosphate kinase (ATP:dTDP) (EC 2.7.4.6), encoded by KEHDBFFF_00178 or KEHDBFFF_03897.
- DTTP + H2O => DTMP + H+ + Diphosphate in the cytosol. Nucleoside triphosphate pyrophosphorylase (dttp) (EC 3.6.1.19, 3.6.1.9), encoded by KEHDBFFF_00762 or KEHDBFFF_03062 or KEHDBFFF_03538 or KEHDBFFF_03990.
- DTMP + H2O => Phosphate + Thymidine in the cytosol. 5'-nucleotidase (dTMP) (EC 3.1.3.35, 3.1.3.5, 3.1.3.89), encoded by KEHDBFFF_01912 or KEHDBFFF_03034 or KEHDBFFF_03566.
- ATP + Thymidine => ADP + DTMP + H+ in the cytosol. Thymidine kinase (ATP:thymidine) (EC 2.7.1.145, 2.7.1.21), encoded by KEHDBFFF_02637.
- DTDP + H+ + Phosphoenolpyruvate => DTTP + Pyruvate in the cytosol. RE2954, encoded by KEHDBFFF_01115.
- ATP + DUMP <=> ADP + DUDP in the cytosol. Uridylate kinase (dUMP) (EC 2.7.4.13, 2.7.4.4, 2.7.4.9), encoded by KEHDBFFF_04595.
- ATP + DUDP <=> ADP + DUTP in the cytosol. Nucleoside-diphosphate kinase (ATP:dUDP) (EC 2.7.4.6), encoded by KEHDBFFF_00178 or KEHDBFFF_03897.
- ATP + DCDP <=> ADP + DCTP in the cytosol. Nucleoside-diphosphate kinase (ATP:dCDP) (EC 2.7.4.6), encoded by KEHDBFFF_00178 or KEHDBFFF_03897.
- DCTP + H2O => DCMP + H+ + Diphosphate in the cytosol. Nucleoside triphosphate pyrophosphorylase (dctp) (EC 3.6.1.12, 3.6.1.65, 3.6.1.9), encoded by KEHDBFFF_00883 or KEHDBFFF_01388 or KEHDBFFF_03062 or KEHDBFFF_03538.
- ATP + DCMP <=> ADP + DCDP in the cytosol. Cytidylate kinase (dCMP) (EC 2.7.4.13, 2.7.4.14, 2.7.4.25), encoded by KEHDBFFF_00635.
- DCMP + H2O => Deoxycytidine + Phosphate in the cytosol. 5'-nucleotidase (dCMP) (EC 3.1.3.5, 3.1.3.89), encoded by KEHDBFFF_03034 or KEHDBFFF_03566.
- Deoxycytidine + H2O + H+ => Deoxyuridine + Ammonium in the cytosol. Deoxycytidine deaminase (EC 3.5.4.5), encoded by KEHDBFFF_03138.
- CTP + Flavodoxin (reduced) - obsolete => DCTP + Flavodoxin (oxidized) - obsolete + H2O in the cytosol. Ribonucleoside-triphosphate reductase (CTP) (flavodoxin), encoded by KEHDBFFF_03730 or (KEHDBFFF_00390 and KEHDBFFF_03730) or (KEHDBFFF_01702 and KEHDBFFF_03730) or (KEHDBFFF_00390 and KEHDBFFF_01317 and KEHDBFFF_03729 and KEHDBFFF_03730) or (KEHDBFFF_01317 and KEHDBFFF_01702 and KEHDBFFF_03729 and KEHDBFFF_03730).
- CDP + Reduced thioredoxin => DCDP + H2O + Oxidized thioredoxin in the cytosol. Ribonucleoside-diphosphate reductase (CDP) (EC 1.17.4.1), encoded by KEHDBFFF_00197 or KEHDBFFF_04287 or KEHDBFFF_04494 or (KEHDBFFF_03072 and KEHDBFFF_03073) or (KEHDBFFF_04285 and KEHDBFFF_04286) or (KEHDBFFF_03072 and KEHDBFFF_03073 and KEHDBFFF_03961) or (KEHDBFFF_03072 and KEHDBFFF_03073 and KEHDBFFF_04494).
- CDP + Glutaredoxin (reduced) => DCDP + Glutaredoxin (oxidized) + H2O in the cytosol. Ribonucleoside-diphosphate reductase (CDP) (glutaredoxin), encoded by KEHDBFFF_04285 or (KEHDBFFF_00736 and KEHDBFFF_04285) or (KEHDBFFF_01207 and KEHDBFFF_04285) or (KEHDBFFF_01355 and KEHDBFFF_04285) or (KEHDBFFF_04285 and KEHDBFFF_04286) or (KEHDBFFF_00572 and KEHDBFFF_04285 and KEHDBFFF_04286) or (KEHDBFFF_00736 and KEHDBFFF_04285 and KEHDBFFF_04286) or (KEHDBFFF_01207 and KEHDBFFF_04285 and KEHDBFFF_04286) or (KEHDBFFF_01355 and KEHDBFFF_04285 and KEHDBFFF_04286).
- 2 GTP => Cyclic diguanosine monophosphate + 2 Diphosphate in the cytosol. Diguanylate cyclase, encoded by KEHDBFFF_00844 or KEHDBFFF_01181 or KEHDBFFF_01463 or KEHDBFFF_01532 or KEHDBFFF_02095 or KEHDBFFF_02787 or KEHDBFFF_03185 or KEHDBFFF_03223 or KEHDBFFF_03313 or KEHDBFFF_03362 or KEHDBFFF_03363 or KEHDBFFF_03364 or KEHDBFFF_04015 or KEHDBFFF_04422 or KEHDBFFF_04423 or KEHDBFFF_04683 or KEHDBFFF_04746.
- GTP + H2O + H+ => Ammonium + XTP in the cytosol. GTP amine hydrolysis (spontaneous), spontaneous (no gene).
- H2O + XTP => H+ + Diphosphate + Xanthosine 5'-phosphate in the cytosol. Nucleoside triphosphate pyrophosphorylase (xtp) (EC 3.6.1.-, 3.6.1.66), encoded by KEHDBFFF_01753.
- GTP => 3',5'-Cyclic GMP + Diphosphate in the cytosol. Guanylate cyclase (EC 4.6.1.1, 4.6.1.2), encoded by KEHDBFFF_01463 or KEHDBFFF_01946 or KEHDBFFF_02787 or KEHDBFFF_03185 or KEHDBFFF_03971 or KEHDBFFF_03986.
- 3',5'-Cyclic GMP + H2O => GMP + H+ in the cytosol. 3',5'-cyclic-nucleotide phosphodiesterase (EC 3.1.4.17, 3.1.4.35), encoded by KEHDBFFF_01131 or KEHDBFFF_01181 or KEHDBFFF_01182 or KEHDBFFF_01463 or KEHDBFFF_01955 or KEHDBFFF_03107 or KEHDBFFF_04197.
- 5-Phosphoguanylyl(3->5)guanosine + H2O => 2 GMP + H+ in the cytosol. Linear diguanylate phosphodiesterase, encoded by KEHDBFFF_02763.
- GDP + H2O => GMP + H+ + Phosphate in the cytosol. Nucleoside diphosphatase  GDP (EC 3.6.1.42, 3.6.1.5, 3.6.1.6), encoded by KEHDBFFF_00813 or KEHDBFFF_01351.
- H2O + UDP => H+ + Phosphate + UMP in the cytosol. Nucleoside diphosphatase  UDP (EC 3.1.3.2, 3.6.1.5, 3.6.1.6, 3.6.1.9), encoded by KEHDBFFF_01351.
- ATP + GDP <=> ADP + GTP in the cytosol. Nucleoside-diphosphate kinase (ATP:GDP) (EC 2.7.4.6), encoded by KEHDBFFF_00178 or KEHDBFFF_03897.
- ATP + UDP <=> ADP + UTP in the cytosol. Nucleoside-diphosphate kinase (ATP:UDP) (EC 2.7.4.6), encoded by KEHDBFFF_00178 or KEHDBFFF_03897.
- H2O + UTP => H+ + Diphosphate + UMP in the cytosol. Nucleoside triphosphate pyrophosphorylase (utp) (EC 3.6.1.8, 3.6.1.9), encoded by KEHDBFFF_00762 or KEHDBFFF_03538 or KEHDBFFF_03990.
- Reduced thioredoxin + UTP => DUTP + H2O + Oxidized thioredoxin in the cytosol. Ribonucleoside triphosphate reductase  UTP (EC 1.17.4.2), encoded by KEHDBFFF_04287.
- Flavodoxin (reduced) - obsolete + UTP => DUTP + Flavodoxin (oxidized) - obsolete + H2O in the cytosol. Ribonucleoside-triphosphate reductase (UTP) (flavodoxin), encoded by KEHDBFFF_03730 or (KEHDBFFF_00390 and KEHDBFFF_03730) or (KEHDBFFF_01702 and KEHDBFFF_03730) or (KEHDBFFF_00390 and KEHDBFFF_01317 and KEHDBFFF_03729 and KEHDBFFF_03730) or (KEHDBFFF_01317 and KEHDBFFF_01702 and KEHDBFFF_03729 and KEHDBFFF_03730).
- ATP + H+ + Nicotinate D-ribonucleotide <=> Deamino-NAD+ + Diphosphate in the cytosol. Nicotinate-nucleotide adenylyltransferase (EC 2.7.7.1, 2.7.7.18), encoded by KEHDBFFF_00357.
- H2O + Xanthosine 5'-phosphate => Phosphate + Xanthosine in the periplasm. 5'-nucleotidase (XMP) (EC 3.1.3.5), encoded by KEHDBFFF_00181 or KEHDBFFF_04175.
- H2O + IMP => Inosine + Phosphate in the periplasm. 5'-nucleotidase (IMP) (EC 3.1.3.5, 3.1.3.99), encoded by KEHDBFFF_00181 or KEHDBFFF_04175.
- DIMP C10H12N4O7P + H2O => Deoxyinosine + Phosphate in the periplasm. 5'-nucleotidase (dIMP) (periplasm), encoded by KEHDBFFF_00181 or KEHDBFFF_04175.
- DUMP + H2O => Deoxyuridine + Phosphate in the periplasm. 5'-nucleotidase (dUMP) (EC 3.1.3.5, 3.1.3.89), encoded by KEHDBFFF_00181 or KEHDBFFF_04175.
- H2O + UMP => Phosphate + Uridine in the periplasm. 5'-nucleotidase (UMP) (EC 3.1.3.5), encoded by KEHDBFFF_00181 or KEHDBFFF_00225 or KEHDBFFF_04175.
- DCMP + H2O => Deoxycytidine + Phosphate in the periplasm. 5'-nucleotidase (dCMP) (EC 3.1.3.5, 3.1.3.89), encoded by KEHDBFFF_00181 or KEHDBFFF_04175.
- CMP + H2O => Cytidine + Phosphate in the cytosol. 5'-nucleotidase (CMP) (EC 3.1.3.5, 3.1.3.91), encoded by KEHDBFFF_00382 or KEHDBFFF_03566.
- Cytidine + H2O + H+ => Ammonium + Uridine in the cytosol. Cytidine deaminase (EC 3.5.4.5), encoded by KEHDBFFF_03138.
- ATP + Cytidine => ADP + CMP + H+ in the cytosol. ATP:cytidine 5'-phosphotransferase (EC 2.7.1.213, 2.7.1.48), encoded by KEHDBFFF_01956.
- Cytidine + GTP => CMP + GDP + H+ in the cytosol. Cytidine kinase (GTP) (EC 2.7.1.213, 2.7.1.48), encoded by KEHDBFFF_01956.
- CMP + H2O => Cytidine + Phosphate in the periplasm. 5'-nucleotidase (CMP) (EC 3.1.3.5, 3.1.3.91), encoded by KEHDBFFF_00181 or KEHDBFFF_00225 or KEHDBFFF_04175.
- DTMP + H2O => Phosphate + Thymidine in the periplasm. 5'-nucleotidase (dTMP) (EC 3.1.3.35, 3.1.3.5, 3.1.3.89), encoded by KEHDBFFF_00181 or KEHDBFFF_04175.
- DAMP + H2O => Deoxyadenosine + Phosphate in the periplasm. 5'-nucleotidase (dAMP) (EC 3.1.3.5, 3.1.3.89), encoded by KEHDBFFF_00181 or KEHDBFFF_04175.
- AMP + H2O => Adenosine + Phosphate in the cytosol. 5'-nucleotidase (AMP) (EC 3.1.3.5), encoded by KEHDBFFF_00382 or KEHDBFFF_01539 or KEHDBFFF_03566.
- Adenosine + H2O + H+ => Inosine + Ammonium in the cytosol. Adenosine deaminase (EC 3.5.4.4), encoded by KEHDBFFF_03242.
- Adenosine + ATP => ADP + AMP + H+ in the cytosol. Adenosine kinase (EC 2.7.1.20, 2.7.1.74), encoded by KEHDBFFF_00178.
- AMP + H2O => Adenosine + Phosphate in the periplasm. 5'-nucleotidase (AMP) (EC 3.1.3.5), encoded by KEHDBFFF_00181 or KEHDBFFF_00225 or KEHDBFFF_04175.
- DGMP + H2O => Deoxyguanosine + Phosphate in the periplasm. 5'-nucleotidase (dGMP) (EC 3.1.3.5, 3.1.3.89), encoded by KEHDBFFF_00181 or KEHDBFFF_04175.
- GMP + H2O => Guanosine + Phosphate in the periplasm. 5'-nucleotidase (GMP) (EC 3.1.3.5), encoded by KEHDBFFF_00181 or KEHDBFFF_00225 or KEHDBFFF_04175.
- GTP + H2O => GDP + H+ + Phosphate in the cytosol. Nucleoside-triphosphatase (GTP) (EC 3.6.1.15, 3.6.1.5, 3.6.5.1, 3.6.5.2, 3.6.5.3, 3.6.5.4, 3.6.5.5, 3.6.5.6), encoded by KEHDBFFF_01012 or KEHDBFFF_01370 or KEHDBFFF_02039 or KEHDBFFF_03110 or KEHDBFFF_03639 or KEHDBFFF_04265 or KEHDBFFF_04763 or (KEHDBFFF_02039 and KEHDBFFF_04389 and KEHDBFFF_04803).
- GTP + H2O => GDP + H+ + Phosphate in the periplasm. Nucleoside-triphosphatase (GTP) (periplasm) (EC 3.6.1.15, 3.6.1.5, 3.6.5.1, 3.6.5.2, 3.6.5.3, 3.6.5.4, 3.6.5.5, 3.6.5.6), no gene assigned.
- GTP + H2O => GMP + H+ + Diphosphate in the cytosol. Nucleoside triphosphate pyrophosphorylase (gtp) (EC 3.6.1.-, 3.6.1.8, 3.6.1.9), encoded by KEHDBFFF_01774 or KEHDBFFF_03538.
- ATP + H2O => AMP + H+ + Diphosphate in the cytosol. Nucleoside triphosphate pyrophosphorylase (atp) (EC 3.6.1.8, 3.6.1.9), encoded by KEHDBFFF_00630 or KEHDBFFF_03538.
- GTP + H2O => Guanosine + Inorganic triphosphate in the cytosol. Nucleoside triphosphate tripolyhydrolase, encoded by KEHDBFFF_04585.
- H+ + Phosphoenolpyruvate + UDP => Pyruvate + UTP in the cytosol. Pyruvate kinase(2) (EC 2.7.1.40), encoded by KEHDBFFF_01115.
- GDP + H+ + Phosphoenolpyruvate => GTP + Pyruvate in the cytosol. Pyruvate kinase(3) (EC 2.7.1.40), encoded by KEHDBFFF_01115.
- ADP + Reduced thioredoxin => DADP + H2O + Oxidized thioredoxin in the cytosol. Ribonucleoside-diphosphate reductase (ADP) (EC 1.17.4.1), encoded by KEHDBFFF_00197 or KEHDBFFF_04287 or KEHDBFFF_04494 or (KEHDBFFF_03072 and KEHDBFFF_03073) or (KEHDBFFF_04285 and KEHDBFFF_04286) or (KEHDBFFF_03072 and KEHDBFFF_03073 and KEHDBFFF_03961) or (KEHDBFFF_03072 and KEHDBFFF_03073 and KEHDBFFF_04494).
- ATP + DAMP <=> ADP + DADP in the cytosol. Deoxyadenylate kinase (EC 2.7.4.11, 2.7.4.13, 2.7.4.3), encoded by KEHDBFFF_00178.
- ATP + DADP <=> ADP + DATP in the cytosol. Nucleoside-diphosphate kinase (ATP:dADP) (EC 2.7.4.6), encoded by KEHDBFFF_00178 or KEHDBFFF_03897.
- DATP + H2O + H+ => DITP(4-) + Ammonium in the cytosol. DATP amine hydrolysis (spontaneous), spontaneous (no gene).
- DITP(4-) + H2O => DIDP; 2'-deoxyinosine-5'-diphosphate(3-) + H+ + Phosphate in the cytosol. Nucleoside-triphosphatase (dITP), encoded by KEHDBFFF_01890.
- DITP(4-) + H2O => DIMP C10H12N4O7P + H+ + Diphosphate in the cytosol. Nucleoside triphosphate pyrophosphorylase (ditp) (EC 3.6.1.-, 3.6.1.66), encoded by KEHDBFFF_01753.
- DIMP C10H12N4O7P + H2O => Deoxyinosine + Phosphate in the cytosol. 5'-nucleotidase (dIMP), encoded by KEHDBFFF_01539 or KEHDBFFF_03034 or KEHDBFFF_03566.
- DATP + H2O => DAMP + H+ + Diphosphate in the cytosol. Nucleoside triphosphate pyrophosphorylase (datp) (EC 3.6.1.19, 3.6.1.9), encoded by KEHDBFFF_01388 or KEHDBFFF_02247 or KEHDBFFF_03538.
- DAMP + H2O => Deoxyadenosine + Phosphate in the cytosol. 5'-nucleotidase (dAMP) (EC 3.1.3.5, 3.1.3.89), encoded by KEHDBFFF_03034 or KEHDBFFF_03566.
- Deoxyadenosine + H2O + H+ => Deoxyinosine + Ammonium in the cytosol. Deoxyadenosine deaminase (EC 3.5.4.4), encoded by KEHDBFFF_03242.
- ADP + Glutaredoxin (reduced) => DADP + Glutaredoxin (oxidized) + H2O in the cytosol. Ribonucleoside-diphosphate reductase (ADP) (glutaredoxin), encoded by KEHDBFFF_04285 or (KEHDBFFF_00736 and KEHDBFFF_04285) or (KEHDBFFF_01207 and KEHDBFFF_04285) or (KEHDBFFF_01355 and KEHDBFFF_04285) or (KEHDBFFF_04285 and KEHDBFFF_04286) or (KEHDBFFF_00572 and KEHDBFFF_04285 and KEHDBFFF_04286) or (KEHDBFFF_00736 and KEHDBFFF_04285 and KEHDBFFF_04286) or (KEHDBFFF_01207 and KEHDBFFF_04285 and KEHDBFFF_04286) or (KEHDBFFF_01355 and KEHDBFFF_04285 and KEHDBFFF_04286).
- GDP + Reduced thioredoxin => DGDP + H2O + Oxidized thioredoxin in the cytosol. Ribonucleoside-diphosphate reductase (GDP) (EC 1.17.4.1), encoded by KEHDBFFF_00197 or KEHDBFFF_04287 or KEHDBFFF_04494 or (KEHDBFFF_03072 and KEHDBFFF_03073) or (KEHDBFFF_04285 and KEHDBFFF_04286) or (KEHDBFFF_03072 and KEHDBFFF_03073 and KEHDBFFF_03961) or (KEHDBFFF_03072 and KEHDBFFF_03073 and KEHDBFFF_04494).
- ATP + DGMP <=> ADP + DGDP in the cytosol. Deoxyguanylate kinase (dGMP:ATP) (EC 2.7.4.12, 2.7.4.13, 2.7.4.8), encoded by KEHDBFFF_01323.
- ATP + DGDP <=> ADP + DGTP in the cytosol. Nucleoside-diphosphate kinase (ATP:dGDP) (EC 2.7.4.6), encoded by KEHDBFFF_00178 or KEHDBFFF_03897.
- DGTP + H2O => DGMP + H+ + Diphosphate in the cytosol. Nucleoside triphosphate pyrophosphorylase (dgtp) (EC 3.6.1.-, 3.6.1.19, 3.6.1.9), encoded by KEHDBFFF_01774 or KEHDBFFF_03538.
- DGMP + H2O => Deoxyguanosine + Phosphate in the cytosol. 5'-nucleotidase (dGMP) (EC 3.1.3.5, 3.1.3.89), encoded by KEHDBFFF_01539 or KEHDBFFF_03034 or KEHDBFFF_03566.
- DGTP + H2O => Deoxyguanosine + Inorganic triphosphate in the cytosol. Nucleoside triphosphate tripolyhydrolase (EC 3.1.5.1), encoded by KEHDBFFF_04585.
- GDP + Glutaredoxin (reduced) => DGDP + Glutaredoxin (oxidized) + H2O in the cytosol. Ribonucleoside-diphosphate reductase (GDP) (glutaredoxin), encoded by KEHDBFFF_04285 or (KEHDBFFF_00736 and KEHDBFFF_04285) or (KEHDBFFF_01207 and KEHDBFFF_04285) or (KEHDBFFF_01355 and KEHDBFFF_04285) or (KEHDBFFF_04285 and KEHDBFFF_04286) or (KEHDBFFF_00572 and KEHDBFFF_04285 and KEHDBFFF_04286) or (KEHDBFFF_00736 and KEHDBFFF_04285 and KEHDBFFF_04286) or (KEHDBFFF_01207 and KEHDBFFF_04285 and KEHDBFFF_04286) or (KEHDBFFF_01355 and KEHDBFFF_04285 and KEHDBFFF_04286).
- Reduced thioredoxin + UDP => DUDP + H2O + Oxidized thioredoxin in the cytosol. Ribonucleoside-diphosphate reductase (UDP) (EC 1.17.4.1), encoded by KEHDBFFF_00197 or KEHDBFFF_04287 or KEHDBFFF_04494 or (KEHDBFFF_03072 and KEHDBFFF_03073) or (KEHDBFFF_04285 and KEHDBFFF_04286) or (KEHDBFFF_03072 and KEHDBFFF_03073 and KEHDBFFF_03961) or (KEHDBFFF_03072 and KEHDBFFF_03073 and KEHDBFFF_04494).
- Glutaredoxin (reduced) + UDP => DUDP + Glutaredoxin (oxidized) + H2O in the cytosol. Ribonucleoside-diphosphate reductase (UDP) (glutaredoxin), encoded by KEHDBFFF_04285 or (KEHDBFFF_00736 and KEHDBFFF_04285) or (KEHDBFFF_01207 and KEHDBFFF_04285) or (KEHDBFFF_01355 and KEHDBFFF_04285) or (KEHDBFFF_04285 and KEHDBFFF_04286) or (KEHDBFFF_00572 and KEHDBFFF_04285 and KEHDBFFF_04286) or (KEHDBFFF_00736 and KEHDBFFF_04285 and KEHDBFFF_04286) or (KEHDBFFF_01207 and KEHDBFFF_04285 and KEHDBFFF_04286) or (KEHDBFFF_01355 and KEHDBFFF_04285 and KEHDBFFF_04286).
- ATP + Reduced thioredoxin => DATP + H2O + Oxidized thioredoxin in the cytosol. Ribonucleoside triphosphate reductase  ATP (EC 1.17.4.2), encoded by KEHDBFFF_04287.
- ATP + Flavodoxin (reduced) - obsolete => DATP + Flavodoxin (oxidized) - obsolete + H2O in the cytosol. Ribonucleoside-triphosphate reductase (ATP) (flavodoxin), encoded by KEHDBFFF_03730 or (KEHDBFFF_00390 and KEHDBFFF_03730) or (KEHDBFFF_01702 and KEHDBFFF_03730) or (KEHDBFFF_00390 and KEHDBFFF_01317 and KEHDBFFF_03729 and KEHDBFFF_03730) or (KEHDBFFF_01317 and KEHDBFFF_01702 and KEHDBFFF_03729 and KEHDBFFF_03730).
- GTP + Reduced thioredoxin => DGTP + H2O + Oxidized thioredoxin in the cytosol. Ribonucleoside triphosphate reductase  GTP (EC 1.17.4.2), encoded by KEHDBFFF_04287.
- Flavodoxin (reduced) - obsolete + GTP => DGTP + Flavodoxin (oxidized) - obsolete + H2O in the cytosol. Ribonucleoside-triphosphate reductase (GTP) (flavodoxin), encoded by KEHDBFFF_03730 or (KEHDBFFF_00390 and KEHDBFFF_03730) or (KEHDBFFF_01702 and KEHDBFFF_03730) or (KEHDBFFF_00390 and KEHDBFFF_01317 and KEHDBFFF_03729 and KEHDBFFF_03730) or (KEHDBFFF_01317 and KEHDBFFF_01702 and KEHDBFFF_03729 and KEHDBFFF_03730).

Subsystem: Nucleotide Salvage Pathway